Purine metabolism in Gardnerella vaginalis
Subsystem of 2702.334 (emmamglass/bacterialvaginosis_interactions), a genome-scale metabolic model of Gardnerella vaginalis. It holds 63 reactions and 53 genes.
The model file names no subsystems; reactions are grouped by the subsystem or pathway that their identifiers have in BiGG, VMH, KEGG or MetaCyc, so a group may be only a fragment of its pathway.
The model names genes by KEGG entries, such as cmq:B840_02390. These are probably homologs, not this organism's own genes.

1. 3.6.4.9-RXN (rxn38233_c), EC 3.6.1.15, 3.6.1.3, 3.6.1.5
   ATP + H2O → ADP + H+ + Phosphate  (cytosol)
   Genes: cmq:B840_02390 or sta:STHERM_c14920 or opr:Ocepr_0567 or cki:Calkr_2296

2. GTP:pyruvate 2-O-phosphotransferase (rxn35442_c), EC 2.7.1.40
   Phosphoenolpyruvate + GDP + H+ ⇌ Pyruvate + GTP  (cytosol)
   Genes: gva:HMPREF0424_0607

3. dATP:pyruvate O2-phosphotransferase (rxn35430_c), EC 2.7.1.40
   dGDP + Phosphoenolpyruvate + H+ ⇌ dGTP + Pyruvate  (cytosol)
   Genes: gva:HMPREF0424_0607

4. dATP:pyruvate 2-O-phosphotransferase (rxn35439_c), EC 2.7.1.40
   dADP + Phosphoenolpyruvate + H+ ⇌ dATP + Pyruvate  (cytosol)
   Genes: gva:HMPREF0424_0607

5. dGTP triphosphohydrolase (rxn01352_c), EC 3.1.5.1
   H2O + dGTP ⇌ Triphosphate + Deoxyguanosine + H+  (cytosol)
   Genes: gva:HMPREF0424_1051

6. 2'-Deoxyguanosine 5'-triphosphate diphosphohydrolase (rxn32974_c), EC 3.6.1.-, 3.6.1.19
   H2O + dGTP → PPi + 2 H+ + dGMP  (cytosol)
   Genes: cst:CLOST_0588 or gva:HMPREF0424_0340

7. 2'-Deoxyguanosine 5'-monophosphate phosphohydrolase (rxn32378_c), EC 3.1.3.5
   dGMP + H2O → Deoxyguanosine + Phosphate  (cytosol)
   Genes: bana:BARAN1_0251 or vcp:H9L18_13020

8. Dgmp Phosphotransferase (rxn32939_c), EC 2.7.4.12, 2.7.4.8
   ATP + H+ + dGMP ⇌ ADP + dGDP  (cytosol)
   Genes: gva:HMPREF0424_0915

9. 2'-Deoxyguanosine 5'-diphosphate:oxidized-thioredoxin (rxn30429_c), EC 1.17.4.1
   GDP + trdrd ⇌ H2O + dGDP + trdox  (cytosol)
   Genes: gvg:HMPREF0421_21333 or kcr:Kcr_0134 or gva:HMPREF0424_0177

10. 2'-Deoxyadenosine 5'-diphosphate:oxidized-thioredoxin (rxn30428_c), EC 1.17.4.1
   ADP + trdrd ⇌ H2O + dADP + trdox  (cytosol)
   Genes: gvg:HMPREF0421_21333 or kcr:Kcr_0134 or gva:HMPREF0424_0177

11. Atp:Damp Phosphotransferase (rxn32473_c), EC 2.7.4.11, 2.7.4.3
   ATP + H+ + dAMP ⇌ ADP + dADP  (cytosol)
   Genes: gva:HMPREF0424_0272

12. 5'-Nucleotidase (rxn31973_c), EC 3.1.3.5
   H2O + AMP → Adenosine + Phosphate  (cytosol)
   Genes: bana:BARAN1_0251 or vcp:H9L18_13020

13. N-Ribosyladenine Ribohydrolase (rxn37586_c), EC 3.2.2.1, 3.2.2.7
   H2O + Adenosine ⇌ Adenine + beta-D-Ribofuranose  (cytosol)
   Genes: gvg:HMPREF0421_21146

14. Amp Phosphoribohydrolase (rxn15018_c), EC 3.2.2.4
   H2O + AMP ⇌ Adenine + alpha-D-Ribose 5-phosphate  (cytosol)
   Genes: xpo:XPG1_2741

15. ADENPRIBOSYLTRAN-RXN (rxn38024_c), EC 2.4.2.7, 2.4.2.8
   PRPP + Adenine → PPi + AMP + H+  (cytosol)
   Genes: gva:HMPREF0424_1133 or gva:HMPREF0424_0834 or syf:Synpcc7942_2454

16. Inosinase (rxn37600_c), EC 3.2.2.1, 3.2.2.2
   H2O + Inosine ⇌ HYXN + beta-D-Ribofuranose  (cytosol)
   Genes: gvg:HMPREF0421_21146

17. Hypoxanthine Phosphoribosyltransferase (rxn32969_c), EC 2.4.2.8
   HYXN + PRPP → PPi + H+ + IMP  (cytosol)
   Genes: gva:HMPREF0424_1133

18. 5'-AMP nucleotidase (rxn30907_c), EC 3.1.3.5, 3.1.3.99
   IMP + H2O ⇌ Inosine + Phosphate  (cytosol)
   Genes: bana:BARAN1_0251 or vcp:H9L18_13020

19. IMP dehydrogenase (rxn27944_c), EC 1.1.1.205
   H2O + NAD + IMP ⇌ NADH + H+ + XMP  (cytosol)
   Genes: gva:HMPREF0424_1082 or gva:HMPREF0424_0814

20. Xanthosine 5'-Phosphate Phosphohydrolase (rxn33762_c), EC 3.1.3.5
   XMP + H2O → Xanthosine + Phosphate  (cytosol)
   Genes: bana:BARAN1_0251 or vcp:H9L18_13020

21. RXN0-363 (rxn32246_c), EC 3.2.2.1, 3.2.2.8
   H2O + Xanthosine ⇌ D-Ribose + XAN  (cytosol)
   Genes: gvg:HMPREF0421_21146

22. Xmp:Pyrophosphate Phosphoribosyltransferase (rxn33365_c), EC 2.4.2.22, 2.4.2.8
   PRPP + XAN → PPi + H+ + XMP  (cytosol)
   Genes: gva:HMPREF0424_1133 or gva:HMPREF0424_0364

23. Gmp Synthetase (rxn27919_c), EC 6.3.4.1, 6.3.5.2
   ATP + NH3 + XMP → PPi + AMP + 3 H+ + GMP  (cytosol)
   Genes: gva:HMPREF0424_0626

24. 5'-AMP nucleotidase (rxn30908_c), EC 3.1.3.5
   GMP + H2O ⇌ Guanosine + Phosphate  (cytosol)
   Genes: bana:BARAN1_0251 or vcp:H9L18_13020

25. Guanosine ribohydrolase (rxn15229_c), EC 3.2.2.1
   H2O + Guanosine ⇌ Guanine + beta-D-Ribofuranose  (cytosol)
   Genes: gvg:HMPREF0421_21146

26. Guanine Deaminase (rxn33256_c), EC 3.5.4.3
   Guanine + H2O + H+ → NH3 + XAN  (cytosol)
   Genes: rru:Rru_A0650

27. Diphosphate 5-Phospho-Alpha-D-Ribosyltransferase (rxn32386_c), EC 2.4.2.22, 2.4.2.7, 2.4.2.8
   PRPP + Guanine → PPi + H+ + GMP  (cytosol)
   Genes: gva:HMPREF0424_1133 or gva:HMPREF0424_0364 or gva:HMPREF0424_0834 or syf:Synpcc7942_2454

28. Guanylate Kinase (rxn32176_c), EC 2.7.4.8
   ATP + H+ + GMP ⇌ ADP + GDP  (cytosol)
   Genes: gva:HMPREF0424_0915

29. GMP synthase (rxn38134_c), EC 6.3.5.2
   H2O + ATP + L-Glutamine + XMP → PPi + AMP + L-Glutamate + 3 H+ + GMP  (cytosol)
   Genes: gva:HMPREF0424_0626

30. ADENYLOSUCCINATE-SYNTHASE-RXN (rxn27686_c), EC 6.3.4.4
   GTP + L-Aspartate + IMP → Adenylosuccinate + Phosphate + GDP + 2 H+  (cytosol)
   Genes: gva:HMPREF0424_0115

31. 6-N-(1,2-dicarboxyethyl)AMP AMP-lyase (rxn27708_c), EC 4.3.2.2
   Adenylosuccinate ⇌ AMP + Fumarate  (cytosol)
   Genes: gva:HMPREF0424_0707

32. 6-N-(1,2-Dicarboxyethyl)Amp Amp-Lyase (rxn35698_c), EC 4.3.2.2
   SAICAR ⇌ Fumarate + AICAR  (cytosol)
   Genes: gva:HMPREF0424_0707

33. 10-Formyltetrahydrofolate:5'-phosphoribosyl-5-amino-4- (rxn27692_c), EC 2.1.2.3
   AICAR + 10-Formyltetrahydrofolate ⇌ FAICAR + Tetrahydrofolate  (cytosol)
   Genes: gva:HMPREF0424_0832

34. Phosphoribosylglycinamide Formyltransferase (rxn32750_c), EC 2.1.2.2
   10-Formyltetrahydrofolate + GAR ⇌ H+ + Tetrahydrofolate + N-Formyl-GAR  (cytosol)
   Genes: gva:HMPREF0424_1029

35. Phosphoribosylformylglycinamidine Synthase (rxn32174_c), EC 6.3.5.3
   N-Formyl-GAR + H2O + ATP + L-Glutamine → 5'-Phosphoribosylformylglycinamidine + ADP + Phosphate + L-Glutamate + H+  (cytosol)
   Genes: gva:HMPREF0424_1031

36. Phosphoribosylformylglycinamidine Cyclo-Ligase (rxn32851_c), EC 6.3.3.1
   ATP + 5'-Phosphoribosylformylglycinamidine ⇌ AIR + ADP + Phosphate + H+  (cytosol)
   Genes: erm:EYR00_11420 or gva:HMPREF0424_1033

37. 5-Amino-1-(5-Phospho-D-Ribosyl)Imidazole:Carbon-Dioxide Ligase (Adp-Forming) (rxn05114_c), EC 6.3.4.18
   ATP + H2CO3 + AIR → 5-phosphoribosyl-5-carboxyaminoimidazole + ADP + Phosphate + 2 H+  (cytosol)
   Genes: gva:HMPREF0424_1039

38. IMP 1,2-hydrolase (decyclizing) (rxn30710_c), EC 2.1.2.3, 3.5.4.10
   FAICAR → H2O + IMP  (cytosol)
   Genes: gva:HMPREF0424_0832

39. 2'-Deoxyadenosine 5'-monophosphate phosphohydrolase (rxn33474_c), EC 3.1.3.5
   dAMP + H2O → Deoxyadenosine + Phosphate  (cytosol)
   Genes: bana:BARAN1_0251 or vcp:H9L18_13020

40. Adenylate Cyclase, Nucleus (rxn35429_c), EC 4.6.1.1
   ATP → cAMP + PPi + H+  (cytosol)
   Genes: lfs:HFV01_24045 or arp:NIES39_A07050 or ter:Tery_3412 or aba:Acid345_2395

41. Guanylate Cyclase, Nucleus (rxn35443_c), EC 4.6.1.1, 4.6.1.2
   GTP → cGMP + PPi + H+  (cytosol)
   Genes: lfs:HFV01_24045 or arp:NIES39_A07050 or ter:Tery_3412 or aba:Acid345_2395

42. Gtp Diphosphokinase (rxn33193_c), EC 2.7.6.5
   ATP + GTP ⇌ Guanosine 5'-triphosphate,3'-diphosphate + AMP + 2 H+  (cytosol)
   Genes: gva:HMPREF0424_0704 or gva:HMPREF0424_1091

43. Guanosine-5'-Triphosphate,3'-Diphosphate Pyrophosphatase (rxn33412_c), EC 3.6.1.11, 3.6.1.40
   H2O + Guanosine 5'-triphosphate,3'-diphosphate → Phosphate + H+ + Guanosine 3',5'-bis(diphosphate)  (cytosol)
   Genes: gva:HMPREF0424_0667

44. Guanosine-3',5'-bis(diphosphate) 3'-pyrophosphohydrolase (rxn33062_c), EC 3.1.7.2
   Guanosine 3',5'-bis(diphosphate) + H2O → PPi + GDP  (cytosol)
   Genes: gva:HMPREF0424_0704

45. Adenylokinase (rxn27685_c), EC 2.7.4.3
   ATP + AMP + H+ ⇌ 2 ADP  (cytosol)
   Genes: gva:HMPREF0424_0272

46. Sulfate Adenylyltransferase (rxn33490_c), EC 2.7.7.4
   APS + PPi → Sulfate + ATP  (cytosol)
   Genes: rpe:RPE_1761 or gak:X907_0578 or pmob:HG718_01310 or abq:ABAZ39_06030 or azt:TSH58p_03810

47. Adenylylsulfate Kinase (rxn27688_c), EC 2.7.1.25
   ATP + APS ⇌ 3-phosphoadenylylsulfate + ADP + H+  (cytosol)
   Genes: rpe:RPE_1761 or gak:X907_0578 or pmob:HG718_01310 or abq:ABAZ39_06030 or azt:TSH58p_03810

48. APS:ATP adenylyltransferase (rxn35431_c), EC 2.7.7.53
   ATP + APS → AppppA + Sulfate + H+  (cytosol)
   Genes: noy:EXE57_16890

49. P1,P4-Bis(5'-Adenosyl)-Tetraphosphate Adenylohydrolase (rxn00133_c), EC 3.6.1.17, 3.6.1.61
   H2O + AppppA ⇌ ATP + AMP + H+  (cytosol)
   Genes: pas:Pars_2202

50. ADP:ATP adenylyltransferase (rxn35428_c), EC 2.7.7.53
   ATP + ADP → Phosphate + H+ + AppppA  (cytosol)
   Genes: noy:EXE57_16890

51. Glutamine Ribosylpyrophosphate 5-Phosphate Amidotransferase (rxn28100_c), EC 2.4.2.14
   PRPP + H2O + L-Glutamine → PPi + L-Glutamate + H+ + 5-Phosphoribosylamine  (cytosol)
   Genes: gva:HMPREF0424_1032

52. Phosphoribosylglycinamide Synthetase (rxn27916_c), EC 6.3.4.13
   Glycine + 5-Phosphoribosylamine + ATP → GAR + ADP + Phosphate + H+  (cytosol)
   Genes: gva:HMPREF0424_1034

53. 2'-Deoxyinosine-5'-triphosphate pyrophosphohydrolase (rxn02518_c), EC 3.6.1.-, 3.6.1.19
   dITP + H2O → dIMP + PPi + 2 H+  (cytosol)
   Genes: cst:CLOST_0588 or gva:HMPREF0424_0340

54. GTP diphosphohydrolase (diphosphate-forming) (rxn33568_c), EC 3.6.1.19, 3.6.1.8
   H2O + GTP → PPi + 2 H+ + GMP  (cytosol)
   Genes: cst:CLOST_0588 or gva:HMPREF0424_0340

55. Inosine 5'-triphosphate pyrophosphohydrolase (rxn32148_c), EC 3.6.1.-, 3.6.1.19, 3.6.1.8
   ITP + H2O → PPi + 2 H+ + IMP  (cytosol)
   Genes: cst:CLOST_0588 or gva:HMPREF0424_0340

56. Allantoinase (rxn19141_c), EC 3.5.2.5
   (S)-(+)-allantoin + H2O → H+ + Allantoate  (cytosol)
   Genes: gva:HMPREF0424_0775

57. Allantoate deiminase (rxn33359_c), EC 3.5.3.9
   Allantoate + H2O + 2 H+ ⇌ Ureidoglycine + CO2 + NH3  (cytosol)
   Genes: gva:HMPREF0424_0773

58. P1,P4-Bis(5'-nucleosyl)-tetraphosphate nucleotidohydrolase (rxn02020_c), EC 3.6.1.17
   XppppX + H2O → H+ + XMP + XTP  (cytosol)
   Genes: pas:Pars_2202

59. XTP pyrophosphohydrolase (rxn01962_c), EC 3.6.1.-, 3.6.1.19, 3.6.1.66
   XTP + H2O → PPi + 2 H+ + XMP  (cytosol)
   Genes: cst:CLOST_0588 or gva:HMPREF0424_0340

60. Bis(5'-Nucleosyl)-Tetraphosphatase (Asymmetrical) (rxn32324_c), EC 3.6.1.17
   GppppG + H2O → GTP + H+ + GMP  (cytosol)
   Genes: pas:Pars_2202

61. 1-(5'-Phosphoribosyl)-5-Amino-4-Imidazolecarboxamide:Pyrophosphate Phosphoribosyltransferase (rxn03039_c), EC 2.4.2.7
   5-Amino-4-imidazolecarboxyamide + PRPP → AICAR + PPi + H+  (cytosol)
   Genes: gva:HMPREF0424_0834 or syf:Synpcc7942_2454

62. 5-carboxyamino-1-(5-phospho-D-ribosyl)imidazole carboxymutase (rxn05115_c), EC 5.4.99.18
   5'-Phosphoribosyl-4-carboxy-5-aminoimidazole → H+ + 5-phosphoribosyl-5-carboxyaminoimidazole  (cytosol)
   Genes: gva:HMPREF0424_1038

63. Phosphoribosylaminoimidazole-Succinocarboxamide Synthetase (rxn37546_c), EC 6.3.2.6
   ATP + L-Aspartate + 5'-Phosphoribosyl-4-carboxy-5-aminoimidazole → ADP + Phosphate + 2 H+ + SAICAR  (cytosol)
   Genes: gva:HMPREF0424_1030

Genes: cmq:B840_02390, sta:STHERM_c14920, opr:Ocepr_0567, cki:Calkr_2296, rru:Rru_A0650, gva:HMPREF0424_0607, gva:HMPREF0424_1034, bana:BARAN1_0251, vcp:H9L18_13020, lfs:HFV01_24045, arp:NIES39_A07050, ter:Tery_3412, aba:Acid345_2395, gva:HMPREF0424_1082, gva:HMPREF0424_0814, gvg:HMPREF0421_21333, kcr:Kcr_0134, gva:HMPREF0424_0177, xpo:XPG1_2741, gva:HMPREF0424_0704, gva:HMPREF0424_1091, gva:HMPREF0424_0272, rpe:RPE_1761, gak:X907_0578, pmob:HG718_01310, abq:ABAZ39_06030, azt:TSH58p_03810, noy:EXE57_16890, gva:HMPREF0424_0915, gva:HMPREF0424_1032, gva:HMPREF0424_1133, gva:HMPREF0424_0834, syf:Synpcc7942_2454, gva:HMPREF0424_0364, gva:HMPREF0424_1031, gva:HMPREF0424_1029, gva:HMPREF0424_1051, cst:CLOST_0588, gva:HMPREF0424_0340, erm:EYR00_11420, gva:HMPREF0424_1033, gva:HMPREF0424_0115, gva:HMPREF0424_0832, gva:HMPREF0424_0773, gva:HMPREF0424_0626, gva:HMPREF0424_0775, pas:Pars_2202, gvg:HMPREF0421_21146, gva:HMPREF0424_1039, gva:HMPREF0424_0707, gva:HMPREF0424_0667, gva:HMPREF0424_1038, gva:HMPREF0424_1030